One subsystem of Leptolyngbya_sp.O-77 (paromita98/RECONSTRUCTION-OF-GENOME-SCALE-METABOLIC-MODEL), a genome-scale metabolic model of an organism or community that the file does not name: 7 reactions and 2 genes.

1. alpha-D-Glucose 1-phosphate 1,6-phosphomutase, EC 5.4.2.2, 2.7.5.1
   Glucose-1-phosphate ⇌ D-glucose-6-phosphate  (cytosol)
   Genes: NZ_AP017367_1_5402901_5401276

2. D-Ribose 1,5-phosphomutase, EC 5.4.2.2, 2.7.5.1
   Ribose 1-phosphate ⇌ ribose-5-phosphate  (cytosol)
   Genes: NZ_AP017367_1_5402901_5401276

3. alpha-D-Hexose 1-phosphate 1,6-phosphomutase, EC 5.4.2.2, 2.7.5.1
   alpha-D-Hexose 1-phosphate ⇌ alpha-D-Hexose 6-phosphate  (cytosol)
   Genes: NZ_AP017367_1_5402901_5401276

4. 1,4-alpha-glucan branching enzyme (glycogen -> bglycogen), EC 2.4.1.18
   branching glycogen → Glycogen  (cytosol)
   Genes: NZ_AP017367_1_273839_276073

5. 1,4-alpha-glucan branching enzyme, EC 2.4.1.18
   Amylose ⇌ Glycogen  (cytosol)
   Genes: NZ_AP017367_1_273839_276073

6. alpha-D-glucose 1,6-phosphomutase, EC 5.4.2.2, 2.7.5.1
   Glucose-1-phosphate ⇌ beta-D-Glucose 6-phosphate  (cytosol)
   Genes: NZ_AP017367_1_5402901_5401276

7. D-Ribose 1,5-phosphomutase, EC 5.4.2.2, 2.7.5.1
   Ribose 1-phosphate ⇌ alpha-D-Ribose 5-phosphate  (cytosol)
   Genes: NZ_AP017367_1_5402901_5401276

Subsystem: glycogen biosynthesis III (from alpha-maltose 1-phosphate)